698952.3 (emmamglass/bacterialvaginosis_interactions): Valine, leucine and isoleucine biosynthesis
Organism: Gardnerella vaginalis 0288E
3 reactions and 3 genes.
The model file names no subsystems; reactions are grouped by the subsystem or pathway that their identifiers have in BiGG, VMH, KEGG or MetaCyc, so a group may be only a fragment of its pathway.
Identifiers like gvh:HMPREF9231_0674 are KEGG genes, often of other species, which seem to stand in for this genome's matching genes.

- Pyruvate + H+ + 2-Oxobutyrate <=> CO2 + 2-Aceto-2-hydroxybutanoate in the cytosol. Acetolactate Synthase (EC 2.2.1.6), encoded by gvh:HMPREF9231_0674.
- 2 Pyruvate + H+ => CO2 + (2S)-2-hydroxy-2-methyl-3-oxobutanoate in the cytosol. (S)-2-acetolactate pyruvate-lyase (carboxylating) (EC 2.2.1.6, 4.1.3.18), encoded by gvh:HMPREF9231_0674.
- Pyruvate + L-Valine <=> L-Alanine + 3-Methyl-2-oxobutanoate in the cytosol. Valine--Pyruvate Aminotransferase (EC 2.6.1.66), encoded by gvg:HMPREF0421_20798 or gvh:HMPREF9231_0108.

Genes: gvh:HMPREF9231_0674, gvg:HMPREF0421_20798, gvh:HMPREF9231_0108